# Biosynthesis of secondary metabolites - Burkholderia thailandensis 2003015869 (part 1 of 3)
KEGG pathway btha01110
Organism: Burkholderia thailandensis 2003015869 (Prokaryotes > Bacteria > Betaproteobacteria > Burkholderia)
Projected from a reference pathway through KEGG orthologs, so not all of it need apply to this organism.
Class: Pathway map

Valine/isoleucine biosynthesis, pyruvate => valine / 2-oxobutanoate => isoleucine (module M00019, complete in this genome)
(1) Pyruvate <=> (S)-2-Acetolactate. (S)-2-Acetolactate + CO2 <=> 2 Pyruvate (R00226, EC 2.2.1.6). Catalysed by acetolactate synthase I/II/III large subunit: DR62_1121, DR62_2298, DR62_3502, DR62_4445, DR62_5406; acetolactate synthase I/III small subunit: DR62_2299.
(2) (S)-2-Acetolactate <=> 3-Hydroxy-3-methyl-2-oxobutanoic acid (R05071, EC 1.1.1.86). Catalysed by ketol-acid reductoisomerase: DR62_2300, DR62_4613.
(3) 3-Hydroxy-3-methyl-2-oxobutanoic acid <=> (R)-2,3-Dihydroxy-3-methylbutanoate. (R)-2,3-Dihydroxy-3-methylbutanoate + NADP+ <=> 3-Hydroxy-3-methyl-2-oxobutanoic acid + NADPH + H+ (R04440, EC 1.1.1.86). Catalysed by ketol-acid reductoisomerase: DR62_2300, DR62_4613.
Alternative to steps 2-3: (S)-2-Acetolactate => (R)-2,3-Dihydroxy-3-methylbutanoate. (R)-2,3-Dihydroxy-3-methylbutanoate + NADP+ <=> (S)-2-Acetolactate + NADPH + H+ (R04439, EC 1.1.1.86). Catalysed by ketol-acid reductoisomerase: DR62_2300, DR62_4613.
(4) (R)-2,3-Dihydroxy-3-methylbutanoate <=> 3-Methyl-2-oxobutanoic acid. (R)-2,3-Dihydroxy-3-methylbutanoate <=> 3-Methyl-2-oxobutanoic acid + H2O (R04441, EC 4.2.1.9). Catalysed by dihydroxy-acid dehydratase: DR62_2039.
(5) 3-Methyl-2-oxobutanoic acid <=> L-Valine. L-Valine + 2-Oxoglutarate <=> 3-Methyl-2-oxobutanoic acid + L-Glutamate (R01214, EC 2.6.1.42). Catalysed by branched-chain amino acid aminotransferase: DR62_1855, DR62_5487.
(6) New starting compound: 2-Oxobutanoate <=> (S)-2-Aceto-2-hydroxybutanoate. Pyruvate + 2-Oxobutanoate <=> (S)-2-Aceto-2-hydroxybutanoate + CO2 (R08648, EC 2.2.1.6). Catalysed by acetolactate synthase I/II/III large subunit: DR62_1121, DR62_2298, DR62_3502, DR62_4445, DR62_5406; acetolactate synthase I/III small subunit: DR62_2299.
(7) (S)-2-Aceto-2-hydroxybutanoate <=> (R)-3-Hydroxy-3-methyl-2-oxopentanoate (R05069, EC 1.1.1.86). Catalysed by ketol-acid reductoisomerase: DR62_2300, DR62_4613.
(8) (R)-3-Hydroxy-3-methyl-2-oxopentanoate <=> (R)-2,3-Dihydroxy-3-methylpentanoate. (R)-2,3-Dihydroxy-3-methylpentanoate + NADP+ <=> (R)-3-Hydroxy-3-methyl-2-oxopentanoate + NADPH + H+ (R05068, EC 1.1.1.86). Catalysed by ketol-acid reductoisomerase: DR62_2300, DR62_4613.
(9) (R)-2,3-Dihydroxy-3-methylpentanoate <=> (S)-3-Methyl-2-oxopentanoic acid. (R)-2,3-Dihydroxy-3-methylpentanoate <=> (S)-3-Methyl-2-oxopentanoic acid + H2O (R05070, EC 4.2.1.9). Catalysed by dihydroxy-acid dehydratase: DR62_2039.
(10) (S)-3-Methyl-2-oxopentanoic acid <=> L-Isoleucine. L-Isoleucine + 2-Oxoglutarate <=> (S)-3-Methyl-2-oxopentanoic acid + L-Glutamate (R02199, EC 2.6.1.42). Catalysed by branched-chain amino acid aminotransferase: DR62_1855, DR62_5487.

Histidine biosynthesis, PRPP => histidine (module M00026, complete in this genome)
(1) 5-Phospho-alpha-D-ribose 1-diphosphate <=> 1-(5-Phospho-D-ribosyl)-ATP. 1-(5-Phospho-D-ribosyl)-ATP + Diphosphate <=> ATP + 5-Phospho-alpha-D-ribose 1-diphosphate (R01071, EC 2.4.2.17). Catalysed by ATP phosphoribosyltransferase: hisG (DR62_898); ATP phosphoribosyltransferase regulatory subunit: hisZ (DR62_2992).
(2) 1-(5-Phospho-D-ribosyl)-ATP <=> Phosphoribosyl-AMP. 1-(5-Phospho-D-ribosyl)-ATP + H2O <=> Phosphoribosyl-AMP + Diphosphate (R04035, EC 3.6.1.31). Catalysed by phosphoribosyl-ATP pyrophosphohydrolase: DR62_889.
(3) Phosphoribosyl-AMP <=> 5-(5-Phospho-D-ribosylaminoformimino)-1-(5-phosphoribosyl)-imidazole-4-carboxamide. Phosphoribosyl-AMP + H2O <=> 5-(5-Phospho-D-ribosylaminoformimino)-1-(5-phosphoribosyl)-imidazole-4-carboxamide (R04037, EC 3.5.4.19). Catalysed by phosphoribosyl-AMP cyclohydrolase: DR62_890.
(4) 5-(5-Phospho-D-ribosylaminoformimino)-1-(5-phosphoribosyl)-imidazole-4-carboxamide <=> N-(5'-Phospho-D-1'-ribulosylformimino)-5-amino-1-(5''-phospho-D-ribosyl)-4-imidazolecarboxamide (R04640, EC 5.3.1.16). Catalysed by phosphoribosylformimino-5-aminoimidazole carboxamide ribotide isomerase: DR62_892.
(5) N-(5'-Phospho-D-1'-ribulosylformimino)-5-amino-1-(5''-phospho-D-ribosyl)-4-imidazolecarboxamide <=> D-erythro-1-(Imidazol-4-yl)glycerol 3-phosphate. N-(5'-Phospho-D-1'-ribulosylformimino)-5-amino-1-(5''-phospho-D-ribosyl)-4-imidazolecarboxamide + L-Glutamine <=> D-erythro-1-(Imidazol-4-yl)glycerol 3-phosphate + 1-(5'-Phosphoribosyl)-5-amino-4-imidazolecarboxamide + L-Glutamate (R04558, EC 4.3.2.10). Catalysed by imidazole glycerol-phosphate synthase subunit HisF: DR62_891; imidazole glycerol-phosphate synthase subunit HisH: hisH (DR62_893).
(6) D-erythro-1-(Imidazol-4-yl)glycerol 3-phosphate <=> 3-(Imidazol-4-yl)-2-oxopropyl phosphate. D-erythro-1-(Imidazol-4-yl)glycerol 3-phosphate <=> 3-(Imidazol-4-yl)-2-oxopropyl phosphate + H2O (R03457, EC 4.2.1.19). Catalysed by imidazoleglycerol-phosphate dehydratase: DR62_895.
(7) 3-(Imidazol-4-yl)-2-oxopropyl phosphate <=> L-Histidinol phosphate. L-Histidinol phosphate + 2-Oxoglutarate <=> 3-(Imidazol-4-yl)-2-oxopropyl phosphate + L-Glutamate (R03243, EC 2.6.1.9). Catalysed by histidinol-phosphate aminotransferase: DR62_1665, DR62_896.
(8) L-Histidinol phosphate <=> L-Histidinol. L-Histidinol phosphate + H2O <=> L-Histidinol + Orthophosphate (R03013, EC 3.1.3.15). Catalysed by histidinol-phosphatase: DR62_552.
(9) L-Histidinol <=> L-Histidinal. L-Histidinol + NAD+ <=> L-Histidinal + NADH + H+ (R03012, EC 1.1.1.23). Catalysed by histidinol dehydrogenase: DR62_897.
(10) L-Histidinal <=> L-Histidine. L-Histidinal + H2O + NAD+ <=> L-Histidine + NADH + H+ (R01163, EC 1.1.1.23). Catalysed by histidinol dehydrogenase: DR62_897.

Heme biosynthesis, plants and bacteria, glutamate => heme (module M00121, complete in this genome)
(1) L-Glutamate <=> L-Glutamyl-tRNA(Glu). tRNA(Glu) + L-Glutamate + ATP <=> L-Glutamyl-tRNA(Glu) + Diphosphate + AMP (R05578, EC 6.1.1.17). Catalysed by glutamyl-tRNA synthetase: DR62_3245.
(2) L-Glutamyl-tRNA(Glu) <=> (S)-4-Amino-5-oxopentanoate. L-Glutamyl-tRNA(Glu) + NADPH + H+ <=> (S)-4-Amino-5-oxopentanoate + tRNA(Glu) + NADP+ (R04109, EC 1.2.1.70). Catalysed by glutamyl-tRNA reductase: DR62_799.
(3) (S)-4-Amino-5-oxopentanoate <=> 5-Aminolevulinate. 5-Aminolevulinate <=> (S)-4-Amino-5-oxopentanoate (R02272, EC 5.4.3.8). Catalysed by glutamate-1-semialdehyde 2,1-aminomutase: DR62_327, DR62_4770.
(4) 5-Aminolevulinate <=> Porphobilinogen. 2 5-Aminolevulinate <=> Porphobilinogen + 2 H2O (R00036, EC 4.2.1.24). Catalysed by porphobilinogen synthase: DR62_943.
(5) Porphobilinogen <=> Hydroxymethylbilane. 4 Porphobilinogen + H2O <=> Hydroxymethylbilane + 4 Ammonia (R00084, EC 2.5.1.61). Catalysed by hydroxymethylbilane synthase: DR62_2083.
(6) Hydroxymethylbilane <=> Uroporphyrinogen III. Hydroxymethylbilane <=> Uroporphyrinogen III + H2O (R03165, EC 4.2.1.75). Catalysed by uroporphyrinogen III methyltransferase / synthase: DR62_2084.
(7) Uroporphyrinogen III <=> Coproporphyrinogen III. Uroporphyrinogen III <=> Coproporphyrinogen III + 4 CO2 (R03197, EC 4.1.1.37). Catalysed by uroporphyrinogen decarboxylase: DR62_1148.
(8) Coproporphyrinogen III <=> Protoporphyrinogen IX. Coproporphyrinogen III + Oxygen <=> Protoporphyrinogen IX + 2 CO2 + 2 H2O (R03220, EC 1.3.3.3). Catalysed by coproporphyrinogen III oxidase: DR62_2264. Alternatively: Coproporphyrinogen III + 2 S-Adenosyl-L-methionine <=> Protoporphyrinogen IX + 2 CO2 + 2 L-Methionine + 2 5'-Deoxyadenosine (R06895, EC 1.3.98.3). Catalysed by oxygen-independent coproporphyrinogen III oxidase: DR62_372, DR62_54.
(9) Protoporphyrinogen IX => Protoporphyrin. Protoporphyrinogen IX + 3 Acceptor <=> Protoporphyrin + 3 Reduced acceptor (R12605, EC 1.3.99.-). Catalysed by protoporphyrinogen IX oxidase: DR62_4717, DR62_650.
(10) Protoporphyrin <=> Heme. Protoporphyrin + Fe2+ <=> Heme + 2 H+ (R00310, EC 4.98.1.1). Catalysed by protoporphyrin/coproporphyrin ferrochelatase: DR62_564.

Ubiquinone biosynthesis, prokaryotes, chorismate (+ polyprenyl-PP) => ubiquinol (module M00117, complete in this genome)
(1) Chorismate <=> 4-Hydroxybenzoate. 4-Hydroxybenzoate + Pyruvate <=> Chorismate (R01302, EC 4.1.3.40). Catalysed by chorismate lyase: DR62_2179.
(2) 4-Hydroxybenzoate + all-trans-Polyprenyl diphosphate <=> 4-Hydroxy-3-polyprenylbenzoate. all-trans-Polyprenyl diphosphate + 4-Hydroxybenzoate <=> 4-Hydroxy-3-polyprenylbenzoate + Diphosphate (R05000, EC 2.5.1.39). Catalysed by 4-hydroxybenzoate polyprenyltransferase: DR62_581.
(3) 4-Hydroxy-3-polyprenylbenzoate <=> 2-Polyprenylphenol. 2-Polyprenylphenol + CO2 <=> 4-Hydroxy-3-polyprenylbenzoate (R04985, EC 4.1.1.98). Catalysed by 4-hydroxy-3-polyprenylbenzoate decarboxylase: DR62_335; flavin prenyltransferase: DR62_803.
(4) 2-Polyprenylphenol <=> 2-Polyprenyl-6-hydroxyphenol. 2-Polyprenylphenol + NADPH + H+ + Oxygen <=> 2-Polyprenyl-6-hydroxyphenol + NADP+ + H2O (R08768, EC 1.14.13.240). Catalysed by 2-polyprenylphenol 6-hydroxylase: DR62_787.
(5) 2-Polyprenyl-6-hydroxyphenol <=> 2-Polyprenyl-6-methoxyphenol. 2-Polyprenyl-6-hydroxyphenol + S-Adenosyl-L-methionine <=> 2-Polyprenyl-6-methoxyphenol + S-Adenosyl-L-homocysteine (R08769, EC 2.1.1.222). Catalysed by 2-polyprenyl-6-hydroxyphenyl methylase / 3-demethylubiquinone-9 3-methyltransferase: DR62_221.
(6) 2-Polyprenyl-6-methoxyphenol <=> 2-Methoxy-6-all-trans-polyprenyl-1,4-benzoquinol. 2-Polyprenyl-6-methoxyphenol + Oxygen <=> 2-Methoxy-6-all-trans-polyprenyl-1,4-benzoquinol + H2O (R12658, EC 1.14.13.-). Catalysed by 2-octaprenyl-6-methoxyphenol hydroxylase: DR62_613.
(7) 2-Methoxy-6-all-trans-polyprenyl-1,4-benzoquinol <=> 5-Methoxy-2-methyl-3-(all-trans-polyprenyl)benzene-1,4-diol. S-Adenosyl-L-methionine + 2-Methoxy-6-all-trans-polyprenyl-1,4-benzoquinol <=> S-Adenosyl-L-homocysteine + 5-Methoxy-2-methyl-3-(all-trans-polyprenyl)benzene-1,4-diol (R09737, EC 2.1.1.201). Catalysed by demethylmenaquinone methyltransferase / 2-methoxy-6-polyprenyl-1,4-benzoquinol methylase: DR62_1753.
(8) 5-Methoxy-2-methyl-3-(all-trans-polyprenyl)benzene-1,4-diol <=> 3-Demethylubiquinol. 5-Methoxy-2-methyl-3-(all-trans-polyprenyl)benzene-1,4-diol + Reduced acceptor + Oxygen <=> 3-Demethylubiquinol + Acceptor + H2O (R12067, EC 1.14.99.60). Catalysed by 3-demethoxyubiquinol 3-hydroxylase: DR62_757.
(9) 3-Demethylubiquinol <=> Ubiquinol. S-Adenosyl-L-methionine + 3-Demethylubiquinol <=> S-Adenosyl-L-homocysteine + Ubiquinol (R12657, EC 2.1.1.64). Catalysed by 2-polyprenyl-6-hydroxyphenyl methylase / 3-demethylubiquinone-9 3-methyltransferase: DR62_221.

Ubiquinone biosynthesis, O2-independent, prokaryotes, chorismate (+ polyprenyl-PP) => ubiquinol (module M00989, complete in this genome)
(1) Chorismate <=> 4-Hydroxybenzoate. Reaction R01302 (DR62_2179), as in step 1 of module M00117.
(2) 4-Hydroxybenzoate + all-trans-Polyprenyl diphosphate <=> 4-Hydroxy-3-polyprenylbenzoate. Reaction R05000 (DR62_581), as in step 2 of module M00117.
(3) 4-Hydroxy-3-polyprenylbenzoate <=> 2-Polyprenylphenol. Reaction R04985 (DR62_335, DR62_803), as in step 3 of module M00117.
(4) 2-Polyprenylphenol <=> 2-Polyprenyl-6-hydroxyphenol. 2-Polyprenylphenol + Prephenate + Acceptor <=> 2-Polyprenyl-6-hydroxyphenol + Phenylpyruvate + CO2 + Reduced acceptor (R13439, EC 1.97.1.15). Catalysed by 2-(all-trans-polyprenyl)phenol 6-hydroxylase (prephenate) UbiU: DR62_50; 2-(all-trans-polyprenyl)phenol 6-hydroxylase (prephenate) UbiV: DR62_49.
(5) 2-Polyprenyl-6-hydroxyphenol <=> 2-Polyprenyl-6-methoxyphenol. Reaction R08769 (DR62_221), as in step 5 of module M00117.
(6) 2-Polyprenyl-6-methoxyphenol <=> 2-Methoxy-6-all-trans-polyprenyl-1,4-benzoquinol. 2-Polyprenyl-6-methoxyphenol + Prephenate + Acceptor <=> 2-Methoxy-6-all-trans-polyprenyl-1,4-benzoquinol + Phenylpyruvate + CO2 + Reduced acceptor (R13440, EC 1.97.1.15). Catalysed by 2-(all-trans-polyprenyl)phenol 6-hydroxylase (prephenate) UbiU: DR62_50; 2-(all-trans-polyprenyl)phenol 6-hydroxylase (prephenate) UbiV: DR62_49.
(7) 2-Methoxy-6-all-trans-polyprenyl-1,4-benzoquinol <=> 5-Methoxy-2-methyl-3-(all-trans-polyprenyl)benzene-1,4-diol. Reaction R09737 (DR62_1753), as in step 7 of module M00117.
(8) 5-Methoxy-2-methyl-3-(all-trans-polyprenyl)benzene-1,4-diol <=> 3-Demethylubiquinol. 5-Methoxy-2-methyl-3-(all-trans-polyprenyl)benzene-1,4-diol + Prephenate + Acceptor <=> 3-Demethylubiquinol + Phenylpyruvate + CO2 + Reduced acceptor (R13441, EC 1.97.1.15). Catalysed by 2-(all-trans-polyprenyl)phenol 6-hydroxylase (prephenate) UbiU: DR62_50; 2-(all-trans-polyprenyl)phenol 6-hydroxylase (prephenate) UbiV: DR62_49.
(9) 3-Demethylubiquinol <=> Ubiquinol. Reaction R12657 (DR62_221), as in step 9 of module M00117.

Shikimate pathway, phosphoenolpyruvate + erythrose-4P => chorismate (module M00022, complete in this genome)
(1) Phosphoenolpyruvate + D-Erythrose 4-phosphate <=> 2-Dehydro-3-deoxy-D-arabino-heptonate 7-phosphate. Phosphoenolpyruvate + D-Erythrose 4-phosphate + H2O <=> 2-Dehydro-3-deoxy-D-arabino-heptonate 7-phosphate + Orthophosphate (R01826, EC 2.5.1.54). Catalysed by 3-deoxy-7-phosphoheptulonate synthase: DR62_3844, DR62_572.
(2) 2-Dehydro-3-deoxy-D-arabino-heptonate 7-phosphate <=> 3-Dehydroquinate. 2-Dehydro-3-deoxy-D-arabino-heptonate 7-phosphate <=> 3-Dehydroquinate + Orthophosphate (R03083, EC 4.2.3.4). Catalysed by 3-dehydroquinate synthase: DR62_927.
(3) 3-Dehydroquinate <=> 3-Dehydroshikimate. 3-Dehydroquinate <=> 3-Dehydroshikimate + H2O (R03084, EC 4.2.1.10). Catalysed by 3-dehydroquinate dehydratase II: DR62_4578, DR62_700.
(4) 3-Dehydroshikimate <=> Shikimate. Shikimate + NADP+ <=> 3-Dehydroshikimate + NADPH + H+ (R02413, EC 1.1.1.25). Catalysed by shikimate dehydrogenase: aroE (DR62_694).
(5) Shikimate <=> Shikimate 3-phosphate. ATP + Shikimate <=> ADP + Shikimate 3-phosphate (R02412, EC 2.7.1.71). Catalysed by shikimate kinase: DR62_928.
(6) Shikimate 3-phosphate <=> 5-O-(1-Carboxyvinyl)-3-phosphoshikimate. Phosphoenolpyruvate + Shikimate 3-phosphate <=> Orthophosphate + 5-O-(1-Carboxyvinyl)-3-phosphoshikimate (R03460, EC 2.5.1.19). Catalysed by 3-phosphoshikimate 1-carboxyvinyltransferase: DR62_215.
(7) 5-O-(1-Carboxyvinyl)-3-phosphoshikimate <=> Chorismate. 5-O-(1-Carboxyvinyl)-3-phosphoshikimate <=> Chorismate + Orthophosphate (R01714, EC 4.2.3.5). Catalysed by chorismate synthase: DR62_2630.

Tryptophan biosynthesis, chorismate => tryptophan (module M00023, complete in this genome)
(1) Chorismate <=> Anthranilate. Chorismate + Ammonia <=> Anthranilate + Pyruvate + H2O (R00985, EC 4.1.3.27). Catalysed by anthranilate synthase component I: DR62_778; anthranilate synthase component II: DR62_779. Alternatively: Chorismate + L-Glutamine <=> Anthranilate + Pyruvate + L-Glutamate (R00986, EC 4.1.3.27). Catalysed by anthranilate synthase component I: DR62_778; anthranilate synthase component II: DR62_779.
(2) Anthranilate <=> N-(5-Phospho-D-ribosyl)anthranilate. N-(5-Phospho-D-ribosyl)anthranilate + Diphosphate <=> Anthranilate + 5-Phospho-alpha-D-ribose 1-diphosphate (R01073, EC 2.4.2.18). Catalysed by anthranilate phosphoribosyltransferase: trpD (DR62_780).
(3) N-(5-Phospho-D-ribosyl)anthranilate <=> 1-(2-Carboxyphenylamino)-1-deoxy-D-ribulose 5-phosphate (R03509, EC 5.3.1.24). Catalysed by phosphoribosylanthranilate isomerase: DR62_5634.
(4) 1-(2-Carboxyphenylamino)-1-deoxy-D-ribulose 5-phosphate <=> Indoleglycerol phosphate. 1-(2-Carboxyphenylamino)-1-deoxy-D-ribulose 5-phosphate <=> Indoleglycerol phosphate + CO2 + H2O (R03508, EC 4.1.1.48). Catalysed by indole-3-glycerol phosphate synthase: trpC (DR62_781).
(5) Indoleglycerol phosphate <=> L-Tryptophan. L-Serine + Indoleglycerol phosphate <=> L-Tryptophan + D-Glyceraldehyde 3-phosphate + H2O (R02722, EC 4.2.1.20). Catalysed by tryptophan synthase alpha chain: DR62_5637; tryptophan synthase beta chain: DR62_5635.

Glyoxylate cycle (module M00012, complete in this genome)
(1) Acetyl-CoA + Oxaloacetate <=> Citrate. Citrate + CoA <=> Acetyl-CoA + H2O + Oxaloacetate (R00351, EC 2.3.3.1, 2.3.3.5). Catalysed by citrate synthase: DR62_1950, DR62_3600, gltA (DR62_5621); 2-methylcitrate synthase: DR62_4707.
(2) Citrate <=> cis-Aconitate. Citrate <=> cis-Aconitate + H2O (R01325, EC 4.2.1.3). Catalysed by aconitate hydratase: acnA (DR62_5610).
(3) cis-Aconitate <=> Isocitrate. Isocitrate <=> cis-Aconitate + H2O (R01900, EC 4.2.1.3). Catalysed by aconitate hydratase: acnA.
(4) Isocitrate <=> Glyoxylate. Isocitrate <=> Succinate + Glyoxylate (R00479, EC 4.1.3.1). Catalysed by isocitrate/methylisocitrate lyase: DR62_3231.
(5) Acetyl-CoA + Glyoxylate <=> (S)-Malate. (S)-Malate + CoA <=> Acetyl-CoA + H2O + Glyoxylate (R00472, EC 2.3.3.9). Catalysed by malate synthase: DR62_3235, DR62_4581.
(6) (S)-Malate <=> Oxaloacetate. (S)-Malate + NAD+ <=> Oxaloacetate + NADH + H+ (R00342, EC 1.1.1.37). Catalysed by malate dehydrogenase: DR62_4064, DR62_5614.

Threonine biosynthesis, aspartate => homoserine => threonine (module M00018, complete in this genome)
(1) L-Aspartate <=> 4-Phospho-L-aspartate. ATP + L-Aspartate <=> ADP + 4-Phospho-L-aspartate (R00480, EC 2.7.2.4). Catalysed by aspartate kinase: DR62_3284.
(2) 4-Phospho-L-aspartate <=> L-Aspartate 4-semialdehyde. L-Aspartate 4-semialdehyde + Orthophosphate + NADP+ <=> 4-Phospho-L-aspartate + NADPH + H+ (R02291, EC 1.2.1.11). Catalysed by aspartate-semialdehyde dehydrogenase: DR62_5631.
(3) L-Aspartate 4-semialdehyde <=> L-Homoserine. L-Homoserine + NAD+ <=> L-Aspartate 4-semialdehyde + NADH + H+ (R01773, EC 1.1.1.3). Catalysed by homoserine dehydrogenase: DR62_3038. Alternatively: L-Homoserine + NADP+ <=> L-Aspartate 4-semialdehyde + NADPH + H+ (R01775, EC 1.1.1.3). Catalysed by homoserine dehydrogenase: DR62_3038.
(4) L-Homoserine <=> O-Phospho-L-homoserine. ATP + L-Homoserine <=> ADP + O-Phospho-L-homoserine (R01771, EC 2.7.1.39). Catalysed by homoserine kinase type II: DR62_5519.
(5) O-Phospho-L-homoserine <=> L-Threonine. O-Phospho-L-homoserine + H2O <=> L-Threonine + Orthophosphate (R01466, EC 4.2.3.1). Catalysed by threonine synthase: DR62_3037.

Pantothenate biosynthesis, valine/L-aspartate => pantothenate (module M00119, complete in this genome)
(1) L-Valine <=> 3-Methyl-2-oxobutanoic acid. Reaction R01214 (DR62_1855, DR62_5487), as in step 5 of module M00019.
(2) 3-Methyl-2-oxobutanoic acid <=> 2-Dehydropantoate. 5,10-Methylenetetrahydrofolate + 3-Methyl-2-oxobutanoic acid + H2O <=> Tetrahydrofolate + 2-Dehydropantoate (R01226, EC 2.1.2.11). Catalysed by 3-methyl-2-oxobutanoate hydroxymethyltransferase: panB (DR62_556).
(3) 2-Dehydropantoate <=> (R)-Pantoate. (R)-Pantoate + NADP+ <=> 2-Dehydropantoate + NADPH + H+ (R02472, EC 1.1.1.169). Catalysed by 2-dehydropantoate 2-reductase: DR62_1905, DR62_1946, DR62_3118.
(4) New starting compound: L-Aspartate <=> beta-Alanine. L-Aspartate <=> beta-Alanine + CO2 (R00489, EC 4.1.1.11). Catalysed by aspartate 1-decarboxylase: DR62_2059.
(5) (R)-Pantoate + beta-Alanine <=> Pantothenate. ATP + (R)-Pantoate + beta-Alanine <=> AMP + Diphosphate + Pantothenate (R02473, EC 6.3.2.1). Catalysed by pantoate--beta-alanine ligase: DR62_2060.

Leucine biosynthesis, 2-oxoisovalerate => 2-oxoisocaproate (module M00432, complete in this genome)
(1) 3-Methyl-2-oxobutanoic acid + Acetyl-CoA <=> alpha-Isopropylmalate. alpha-Isopropylmalate + CoA <=> Acetyl-CoA + 3-Methyl-2-oxobutanoic acid + H2O (R01213, EC 2.3.3.13). Catalysed by 2-isopropylmalate synthase: DR62_1654, DR62_2303.
(2) alpha-Isopropylmalate <=> (2R,3S)-3-Isopropylmalate. alpha-Isopropylmalate <=> 2-Isopropylmaleate + H2O (R03968, EC 4.2.1.33). Catalysed by 3-isopropylmalate/(R)-2-methylmalate dehydratase large subunit: DR62_5627; 3-isopropylmalate/(R)-2-methylmalate dehydratase small subunit: DR62_5629. Then: (2R,3S)-3-Isopropylmalate <=> 2-Isopropylmaleate + H2O (R04001, EC 4.2.1.33). Catalysed by 3-isopropylmalate/(R)-2-methylmalate dehydratase large subunit: DR62_5627; 3-isopropylmalate/(R)-2-methylmalate dehydratase small subunit: DR62_5629.
(3) (2R,3S)-3-Isopropylmalate => 4-Methyl-2-oxopentanoate. (2R,3S)-3-Isopropylmalate + NAD+ <=> (2S)-2-Isopropyl-3-oxosuccinate + NADH + H+ (R04426, EC 1.1.1.85). Catalysed by 3-isopropylmalate dehydrogenase: DR62_5630. Then: 4-Methyl-2-oxopentanoate + CO2 <=> (2S)-2-Isopropyl-3-oxosuccinate (R01652). Non-enzymatic.

Pyrrolnitrin biosynthesis, tryptophan => pyrrolnitrin (module M00790, complete in this genome)
(1) L-Tryptophan <=> 7-Chloro-L-tryptophan. L-Tryptophan + FADH2 + Cl- + Oxygen + H+ <=> 7-Chloro-L-tryptophan + FAD + 2 H2O (R09570, EC 1.14.19.9). Catalysed by tryptophan 7-halogenase: DR62_5270.
(2) 7-Chloro-L-tryptophan <=> Monodechloroaminopyrrolnitrin. 7-Chloro-L-tryptophan + Oxygen <=> Monodechloroaminopyrrolnitrin + CO2 + 2 H2O (R11105). Catalysed by monodechloroaminopyrrolnitrin synthase: DR62_5269.
(3) Monodechloroaminopyrrolnitrin <=> Aminopyrrolnitrin. Monodechloroaminopyrrolnitrin + FADH2 + Cl- + Oxygen + H+ <=> Aminopyrrolnitrin + FAD + 2 H2O (R11106, EC 1.14.19.-). Catalysed by tetracycline 7-halogenase / FADH2 O2-dependent halogenase: DR62_5268.
(4) Aminopyrrolnitrin <=> Pyrrolnitrin. Aminopyrrolnitrin + 2 NADPH + 2 Oxygen + 2 H+ <=> Pyrrolnitrin + 2 NADP+ + 2 H2O (R11107, EC 1.14.13.-). Catalysed by aminopyrrolnitrin oxygenase: DR62_5267.

dTDP-L-Rha biosynthesis, Glc-1P => dTDP-L-Rha (module M00793, complete in this genome)
(1) D-Glucose 1-phosphate <=> dTDP-glucose. dTTP + D-Glucose 1-phosphate <=> Diphosphate + dTDP-glucose (R02328, EC 2.7.7.24). Catalysed by glucose-1-phosphate thymidylyltransferase: DR62_411.
(2) dTDP-glucose <=> dTDP-4-oxo-6-deoxy-D-glucose. dTDP-glucose <=> dTDP-4-oxo-6-deoxy-D-glucose + H2O (R06513, EC 4.2.1.46). Catalysed by dTDP-glucose 4,6-dehydratase: DR62_412.
(3) dTDP-4-oxo-6-deoxy-D-glucose <=> dTDP-4-dehydro-beta-L-rhamnose (R06514, EC 5.1.3.13). Catalysed by dTDP-4-dehydrorhamnose 3,5-epimerase: DR62_410.
(4) dTDP-4-dehydro-beta-L-rhamnose <=> dTDP-L-rhamnose. dTDP-L-rhamnose + NADP+ <=> dTDP-4-dehydro-beta-L-rhamnose + NADPH + H+ (R02777, EC 1.1.1.133). Catalysed by dTDP-4-dehydrorhamnose reductase: DR62_409.

Phenylalanine biosynthesis, chorismate => phenylpyruvate => phenylalanine (module M00024, complete in this genome)
(1) Chorismate <=> Prephenate (R01715, EC 5.4.99.5). Catalysed by chorismate mutase: DR62_255; chorismate mutase / prephenate dehydratase: DR62_216.
(2) Prephenate <=> Phenylpyruvate. Prephenate <=> Phenylpyruvate + H2O + CO2 (R01373, EC 4.2.1.51, 4.2.1.91). Catalysed by cyclohexadienyl dehydratase: DR62_1149; chorismate mutase / prephenate dehydratase: DR62_216.
(3) Phenylpyruvate <=> L-Phenylalanine. L-Phenylalanine + 2-Oxoglutarate <=> Phenylpyruvate + L-Glutamate (R00694, EC 2.6.1.57, 2.6.1.9). Catalysed by histidinol-phosphate aminotransferase: DR62_1665, DR62_896; aromatic-amino-acid transaminase: DR62_4040, DR62_4551, DR62_4798.

Riboflavin biosynthesis, plants and bacteria, GTP => riboflavin/FMN/FAD (module M00125, partly present)
(1) GTP <=> 2,5-Diamino-6-(5-phospho-D-ribosylamino)pyrimidin-4(3H)-one. GTP + 4 H2O <=> Formate + 2,5-Diamino-6-(5-phospho-D-ribosylamino)pyrimidin-4(3H)-one + 2 Orthophosphate (R00425, EC 3.5.4.25). Catalysed by GTP cyclohydrolase II: DR62_3484, DR62_3682; 3,4-dihydroxy 2-butanone 4-phosphate synthase / GTP cyclohydrolase II: DR62_330.
(2) 2,5-Diamino-6-(5-phospho-D-ribosylamino)pyrimidin-4(3H)-one <=> 5-Amino-6-(5'-phosphoribosylamino)uracil. 2,5-Diamino-6-(5-phospho-D-ribosylamino)pyrimidin-4(3H)-one + H2O <=> 5-Amino-6-(5'-phosphoribosylamino)uracil + Ammonia (R03459, EC 3.5.4.26). Catalysed by diaminohydroxyphosphoribosylaminopyrimidine deaminase / 5-amino-6-(5-phosphoribosylamino)uracil reductase: DR62_328, DR62_3686.
(3) 5-Amino-6-(5'-phosphoribosylamino)uracil <=> 5-Amino-6-(5'-phospho-D-ribitylamino)uracil. 5-Amino-6-(5'-phospho-D-ribitylamino)uracil + NADP+ <=> 5-Amino-6-(5'-phosphoribosylamino)uracil + NADPH + H+ (R03458, EC 1.1.1.193). Catalysed by diaminohydroxyphosphoribosylaminopyrimidine deaminase / 5-amino-6-(5-phosphoribosylamino)uracil reductase: DR62_328, DR62_3686.
(4) 5-Amino-6-(5'-phospho-D-ribitylamino)uracil <=> 5-Amino-6-(1-D-ribitylamino)uracil. Reaction R07280. No gene is listed for this step.
(5) New starting compound: D-Ribulose 5-phosphate <=> L-3,4-Dihydroxybutan-2-one 4-phosphate. D-Ribulose 5-phosphate <=> L-3,4-Dihydroxybutan-2-one 4-phosphate + Formate (R07281, EC 4.1.99.12). Catalysed by 3,4-dihydroxy 2-butanone 4-phosphate synthase: DR62_1794; 3,4-dihydroxy 2-butanone 4-phosphate synthase / GTP cyclohydrolase II: DR62_330.
(6) 5-Amino-6-(1-D-ribitylamino)uracil + L-3,4-Dihydroxybutan-2-one 4-phosphate <=> 6,7-Dimethyl-8-(D-ribityl)lumazine. 5-Amino-6-(1-D-ribitylamino)uracil + L-3,4-Dihydroxybutan-2-one 4-phosphate <=> 6,7-Dimethyl-8-(D-ribityl)lumazine + 2 H2O + Orthophosphate (R04457, EC 2.5.1.78). Catalysed by 6,7-dimethyl-8-ribityllumazine synthase: DR62_331.
(7) 6,7-Dimethyl-8-(D-ribityl)lumazine <=> Riboflavin. 2 6,7-Dimethyl-8-(D-ribityl)lumazine <=> Riboflavin + 5-Amino-6-(1-D-ribitylamino)uracil (R00066, EC 2.5.1.9). Catalysed by riboflavin synthase: DR62_329.
(8) Riboflavin <=> FMN. ATP + Riboflavin <=> ADP + FMN (R00549, EC 2.7.1.26). Catalysed by riboflavin kinase / FMN adenylyltransferase: DR62_1968.
(9) FMN <=> FAD. ATP + FMN <=> Diphosphate + FAD (R00161, EC 2.7.7.2). Catalysed by riboflavin kinase / FMN adenylyltransferase: DR62_1968.

C5 isoprenoid biosynthesis, non-mevalonate pathway (module M00096, partly present)
(1) D-Glyceraldehyde 3-phosphate + Pyruvate <=> 1-Deoxy-D-xylulose 5-phosphate. Pyruvate + D-Glyceraldehyde 3-phosphate <=> 1-Deoxy-D-xylulose 5-phosphate + CO2 (R05636, EC 2.2.1.7). Catalysed by 1-deoxy-D-xylulose-5-phosphate synthase: DR62_5532.
(2) 1-Deoxy-D-xylulose 5-phosphate <=> 2-C-Methyl-D-erythritol 4-phosphate. 2-C-Methyl-D-erythritol 4-phosphate + NADP+ <=> 1-Deoxy-D-xylulose 5-phosphate + NADPH + H+ (R05688, EC 1.1.1.267). Catalysed by 1-deoxy-D-xylulose-5-phosphate reductoisomerase: DR62_3196.
(3) 2-C-Methyl-D-erythritol 4-phosphate <=> 4-(Cytidine 5'-diphospho)-2-C-methyl-D-erythritol. 2-C-Methyl-D-erythritol 4-phosphate + CTP <=> 4-(Cytidine 5'-diphospho)-2-C-methyl-D-erythritol + Diphosphate (R05633, EC 2.7.7.60). Catalysed by 2-C-methyl-D-erythritol 4-phosphate cytidylyltransferase: DR62_3140.
(4) 4-(Cytidine 5'-diphospho)-2-C-methyl-D-erythritol <=> 2-Phospho-4-(cytidine 5'-diphospho)-2-C-methyl-D-erythritol. 4-(Cytidine 5'-diphospho)-2-C-methyl-D-erythritol + ATP <=> 2-Phospho-4-(cytidine 5'-diphospho)-2-C-methyl-D-erythritol + ADP (R05634, EC 2.7.1.148). Catalysed by 4-diphosphocytidyl-2-C-methyl-D-erythritol kinase: ipk (DR62_1670).
(5) 2-Phospho-4-(cytidine 5'-diphospho)-2-C-methyl-D-erythritol <=> 2-C-Methyl-D-erythritol 2,4-cyclodiphosphate. 2-Phospho-4-(cytidine 5'-diphospho)-2-C-methyl-D-erythritol <=> 2-C-Methyl-D-erythritol 2,4-cyclodiphosphate + CMP (R05637, EC 4.6.1.12). Catalysed by 2-C-methyl-D-erythritol 2,4-cyclodiphosphate synthase: DR62_3139.
(6) 2-C-Methyl-D-erythritol 2,4-cyclodiphosphate <=> 1-Hydroxy-2-methyl-2-butenyl 4-diphosphate. 2-C-Methyl-D-erythritol 2,4-cyclodiphosphate + 2 Reduced ferredoxin <=> 1-Hydroxy-2-methyl-2-butenyl 4-diphosphate + H2O + 2 Oxidized ferredoxin (R08689, EC 1.17.7.1). Catalysed by (E)-4-hydroxy-3-methylbut-2-enyl-diphosphate synthase: ispG (DR62_3002). Alternatively: 1-Hydroxy-2-methyl-2-butenyl 4-diphosphate + H2O + Oxidized flavodoxin <=> 2-C-Methyl-D-erythritol 2,4-cyclodiphosphate + Reduced flavodoxin (R10859, EC 1.17.7.3). Catalysed by (E)-4-hydroxy-3-methylbut-2-enyl-diphosphate synthase: ispG.
(7) 1-Hydroxy-2-methyl-2-butenyl 4-diphosphate <=> Isopentenyl diphosphate. 1-Hydroxy-2-methyl-2-butenyl 4-diphosphate + 2 Reduced ferredoxin + 2 H+ <=> Isopentenyl diphosphate + 2 Oxidized ferredoxin + H2O (R05884, EC 1.17.7.4). Catalysed by 4-hydroxy-3-methylbut-2-en-1-yl diphosphate reductase: ispH (DR62_1980), DR62_4764.
